AGORA2 Bacillus cereus BAG2O 2: Flavonoid, isoflavonoid, and polyphenol metabolism
Organism: Bacillus cereus BAG2O 2
33 reactions and 21 genes.

- Anhalonidine + S-Adenosyl-L-methionine <=> S-Adenosyl-L-homocysteine + Anhalonine + H+ in the cytosol. S-Adenosyl-L-methionine:Anhalonidine O-methyltransferase, encoded by ICQ_RS05210 or WP_000428841.1.
- Aklanonic acid + S-Adenosyl-L-methionine <=> S-Adenosyl-L-homocysteine + Aklanonic acid methyl ester in the cytosol. S-adenosyl-L-methionine:aklanonate O-methyltransferase, encoded by ICQ_RS05210 or WP_000428841.1.
- S-Adenosyl-L-methionine + zymosterol <=> S-Adenosyl-L-homocysteine + Fecosterol + H+ in the cytosol. S-Adenosyl-L-methionine:zymosterol C-methyltransferase, encoded by WP_000679621.1 or ICQ_RS10205.
- S-Adenosyl-L-methionine + Cycloartenol <=> 24-Methylenecycloartanol + S-Adenosyl-L-homocysteine + H+ in the cytosol. S-Adenosyl-L-methionine: Cycloartenol Methyltransferase, encoded by WP_000679621.1 or ICQ_RS10205.
- S-Adenosyl-L-methionine + Cathine <=> S-Adenosyl-L-homocysteine + H+ + (+)-Pseudoephedrine in the cytosol. S-Adenosyl-L-methionine:D-cathine N-methyltransferase, encoded by WP_000428841.1 or ICQ_RS05210.
- 4-Demethylpremithramycinone + S-Adenosyl-L-methionine <=> S-Adenosyl-L-homocysteine + H+ + Premithramycinone in the cytosol. S-adenosyl-L-methionine:4-demethylpremithramycinone O-methyltransferase, encoded by WP_000428841.1 or ICQ_RS05210.
- S-Adenosyl-L-methionine + Hydroxyspirilloxanthin <=> S-Adenosyl-L-homocysteine + H+ + Spirilloxanthin in the cytosol. S-adenosyl-L-methionine:demethylspheroidene O-methyltransferase, encoded by WP_000428841.1 or ICQ_RS05210.
- 3,4-Dehydrorhodopin + S-Adenosyl-L-methionine <=> S-Adenosyl-L-homocysteine + Anhydrorhodovibrin + H+ in the cytosol. S-adenosyl-L-methionine:demethylspheroidene O-methyltransferase, encoded by WP_000428841.1 or ICQ_RS05210.
- S-Adenosyl-L-methionine + Demethylspheroidene <=> S-Adenosyl-L-homocysteine + H+ + Spheroidene in the cytosol. S-adenosyl-L-methionine:demethylspheroidene O-methyltransferase, encoded by WP_000428841.1 or ICQ_RS05210.
- 3,4-Dihydrorhodovibrin + S-Adenosyl-L-methionine <=> S-Adenosyl-L-homocysteine + H+ + 3,4,3,4-Tetrahydrospirilloxanthin in the cytosol. S-adenosyl-L-methionine:demethylspheroidene O-methyltransferase, encoded by WP_000428841.1 or ICQ_RS05210.
- S-Adenosyl-L-methionine + Rhodopin <=> 3,4-Dihydroanhydrorhodovibrin + S-Adenosyl-L-homocysteine + H+ in the cytosol. S-adenosyl-L-methionine:demethylspheroidene O-methyltransferase, encoded by ICQ_RS05210 or WP_000428841.1.
- S-Adenosyl-L-methionine + Floramultine <=> S-Adenosyl-L-homocysteine + H+ + Kreysigine in the cytosol. S-Adenosyl-L-methionine: Floramultine O-methyltransferase, encoded by WP_000428841.1 or ICQ_RS05210.
- 2-Hexaprenyl-6-methoxy-1,4-benzoquinone + S-Adenosyl-L-methionine <=> 2-Hexaprenyl-3-methyl-6-methoxy-1,4-benzoquinone + S-Adenosyl-L-homocysteine + H+ in the cytosol. S-Adenosyl-L-methionine: 2-Hexaprenyl-6-methoxy-1,4-benzoquinone methyltransferase, encoded by ICQ_RS05210 or WP_000428841.1.
- 2-Hexaprenyl-6-hydroxyphenol + S-Adenosyl-L-methionine <=> 2-Hexaprenyl-6-methoxyphenol + S-Adenosyl-L-homocysteine + H+ in the cytosol. S-Adenosyl-L-methionine: 2-Hexaprenyl-6-hydroxyphenol methyltransferase, encoded by ICQ_RS05210 or WP_000428841.1.
- S-Adenosyl-L-methionine + Isoandrocymbine <=> S-Adenosyl-L-homocysteine + H+ + O-Methylandrocymbine in the cytosol. S-Adenosyl-L-methionine:Isoandrocymbine O-methyltransferase, encoded by WP_000428841.1 or ICQ_RS05210.
- S-Adenosyl-L-methionine + Juvenile hormone III acid <=> S-Adenosyl-L-homocysteine + Juvenile hormone III in the cytosol. S-adenosyl-L-methionine:juvenile hormone III acid O-methyltransferase, encoded by ICQ_RS05210 or WP_000428841.1.
- 2-Methyl-6-phytylquinol + S-Adenosyl-L-methionine <=> 2,3-Dimethyl-5-phytylquinol + S-Adenosyl-L-homocysteine + H+ in the cytosol. S-adenosyl-L-methionine:2-methyl-6-phytyl-1,4-benzoquinol C3-methyltransferase, encoded by WP_000428841.1 or ICQ_RS05210.
- 16-Methoxy-2,3-dihydro-3-hydroxytabersonine + S-Adenosyl-L-methionine <=> S-Adenosyl-L-homocysteine + Deacetoxyvindoline + H+ in the cytosol. S-adenosyl-L-methionine:16-methoxy-2,3-dihydro-3-hydroxytabersonine N-methyltransferase, encoded by WP_000851101.1 or ICQ_RS06885.
- S-Adenosyl-L-methionine + Norephedrine <=> S-Adenosyl-L-homocysteine + Ephedrine + H+ in the cytosol. S-Adenosyl-L-methionine:norephedrine N-methyltransferase, encoded by WP_000428841.1 or ICQ_RS05210.
- S-Adenosyl-L-methionine + Nogalonic acid <=> S-Adenosyl-L-homocysteine + Nogalonic acid methyl ester in the cytosol. S-adenosyl-L-methionine:nogalonic-acid O-methyltransferase, encoded by ICQ_RS05210 or WP_000428841.1.
- Deoxylimonate + H2O <=> Deoxylimononic acid D-ring-lactone + H+ in the cytosol. Deoxylimonate A-ring-lactonohydrolase, encoded by ICQ_RS22575 or ICQ_RS08100.
- Caffeoyl-CoA + Pelargonidin 3,5-di-beta-D-glucoside <=> CoA + H+ + Pelargonidin 3-glucoside 5-caffeoylglucoside in the cytosol. hydroxycinnamoyl-CoA:anthocyanidin 3,5-diglucoside 5-O-glucoside-6-O-hydroxycinnamoyltransferase, encoded by ICQ_RS26405.
- Caffeoyl-CoA + Delphinidin 3,5-diglucoside <=> CoA + Delphinidin 3-glucoside 5-caffoyl-glucoside + H+ in the cytosol. hydroxycinnamoyl-CoA:anthocyanidin 3,5-diglucoside 5-O-glucoside-6-O-hydroxycinnamoyltransferase, encoded by ICQ_RS26405.
- 4-coumaroyl-CoA(4-) + Pelargonidin 3,5-di-beta-D-glucoside <=> Pelargonidin 3-O-beta-D-glucoside 5-O-(6-coumaroyl-beta-D-glucoside) + CoA in the cytosol. hydroxycinnamoyl-CoA:anthocyanidin 3,5-diglucoside 5-O-glucoside-6-O-hydroxycinnamoyltransferase, encoded by ICQ_RS26405.
- 4-coumaroyl-CoA(4-) + Delphinidin 3,5-diglucoside <=> Delphinidin 3-O-beta-D-glucoside 5-O-(6-coumaroyl-beta-D-glucoside) + CoA in the cytosol. hydroxycinnamoyl-CoA:anthocyanidin 3,5-diglucoside 5-O-glucoside-6-O-hydroxycinnamoyltransferase, encoded by ICQ_RS26405.
- Caffeoyl-CoA + Cyanin <=> Cyanidin 3-glucoside 5-caffeoylglucoside + CoA + H+ in the cytosol. hydroxycinnamoyl-CoA:anthocyanidin 3,5-diglucoside 5-O-glucoside-6-O-hydroxycinnamoyltransferase, encoded by ICQ_RS26405.
- 4-coumaroyl-CoA(4-) + Cyanin <=> Cyanidin 3-O-beta-D-glucoside 5-O-(6-coumaroyl-beta-D-glucoside) + CoA in the cytosol. hydroxycinnamoyl-CoA:anthocyanidin 3,5-diglucoside 5-O-glucoside-6-O-hydroxycinnamoyltransferase, encoded by ICQ_RS26405.
- Kievitone hydrate <=> H2O + Kievitone in the cytosol. Kievitone-hydrate hydro-lyase, encoded by ICQ_RS16705.
- NAD+ + (R)-Mandelate <=> Benzoylformate + H+ + NADH in the cytosol. (R)-mandelate:NAD+ 2-oxidoreductase, encoded by WP_000414844.1 or WP_000039424.1 or ICQ_RS11110 or ICQ_RS17785.
- H2O + NAD+ + (R)-(+)-Citronellal <=> Citronellate + 2 H+ + NADH in the cytosol. (R)-(+)-Citronellal:NAD+ Oxidoreductase, encoded by WP_000039424.1 or ICQ_RS17785 or ICQ_RS11110 or WP_000414844.1.
- H2O + NAD+ + (S)-3,7-Dimethyloct-6-enal <=> Citronellate + 2 H+ + NADH in the cytosol. (S)-(-)-Citronellal:NAD+ Oxidoreductase, encoded by WP_000414844.1 or ICQ_RS11110 or ICQ_RS17785 or WP_000039424.1.
- Violaxanthin <=> Neoxanthin in the cytosol. violaxanthin-neoxanthin isomerase (epoxide-opening), encoded by WP_000134950.1 or WP_000264991.1 or WP_000208274.1 or WP_001033547.1 or ICQ_RS11330 or WP_001042060.1 or WP_000102868.1.
- 9-cis-Neoxanthin <=> 9-cis-Violaxanthin in the cytosol. violaxanthin-neoxanthin isomerase (epoxide-opening), encoded by ICQ_RS11330 or WP_001033547.1 or WP_000208274.1 or WP_000264991.1 or WP_000134950.1 or WP_000102868.1 or WP_001042060.1.

Genes: ICQ_RS05210, WP_000428841.1, WP_000679621.1, ICQ_RS10205, ICQ_RS22575, ICQ_RS08100, ICQ_RS26405, ICQ_RS16705, WP_000851101.1, ICQ_RS06885, WP_000414844.1, WP_000039424.1, ICQ_RS11110, ICQ_RS17785, WP_000134950.1, WP_000264991.1, WP_000208274.1, WP_001033547.1, ICQ_RS11330, WP_001042060.1, WP_000102868.1